One subsystem of SRR9274743.asm1 (Gibbons-Lab/2021_microbiome_course_data), a genome-scale metabolic model of an organism or community that the file does not name: 5 reactions and 1 gene.
The model file names no subsystems; reactions are grouped by the subsystem or pathway that their identifiers have in BiGG, VMH, KEGG or MetaCyc, so a group may be only a fragment of its pathway.

1. 4 hydroxyphenylacetate 3 monooxygenase nadh, EC 1.14.14.9
   4-Hydroxyphenylacetate + H+ + NADH + O2 → 3-4-Dihydroxyphenylacetate + H2O + NAD+  (cytosol)
   MetaNetX MNXR95019

2. 3 4 dihydroxyphenylacetate 2 3 dioxygenase, EC 1.13.11.15
   3-4-Dihydroxyphenylacetate + O2 → 2-Hydroxy-5-carboxymethylmuconate-Semialdehyde + H+  (cytosol)
   Rhea 15633, 15634; KEGG R03303; MetaNetX MNXR94835

3. 4 carboxy 2 hydroxymuconate 6 semialdehyde dehydrogenase, EC 1.1.1.312, 1.2.1.60
   2-Hydroxy-5-carboxymethylmuconate-Semialdehyde + H2O + NAD+ → 5-Carboxymethyl-2-hydroxymuconate + 2 H+ + NADH  (cytosol)
   Rhea 15681, 15682; KEGG R04418; MetaNetX MNXR94997

4. 5 carboxymethyl 2 hydroxymuconate delta isomerase, EC 5.3.3.10
   5-Carboxymethyl-2-hydroxymuconate → 5-Carboxy-2-oxohept-3-enedioate  (cytosol)
   KEGG R04379; MetaNetX MNXR142618

5. 5 carboxy 2 oxohept 3 enedioate decarboxylation
   5-Carboxy-2-oxohept-3-enedioate + H+ → 2-Hydroxyhepta-2-4-dienedioate + CO2  (cytosol)
   Genes: k141_619_21
   MetaNetX MNXR142617

Subsystem: 4 hydroxyphenylacetate catabolism